One subsystem of 1496.3072.PATRIC.KEGGprot.bhi (csbl/cdifficile_diet_interactions), a genome-scale metabolic model of an organism or community that the file does not name: 4 reactions and 4 genes.
The model file names no subsystems; reactions are grouped by the subsystem or pathway that their identifiers have in BiGG, VMH, KEGG or MetaCyc, so a group may be only a fragment of its pathway.
The model names genes by KEGG entries, such as cdc:CD196_2070. These are probably homologs, not this organism's own genes.

1. 3-aminopropanal:NAD+ oxidoreductase, EC 1.2.1.-, 1.2.1.19, 1.2.1.3
   3-Aminopropanal + H2O + NAD <=> beta-Alanine + NADH + 2 H+  (cytosol)
   Genes: cdc:CD196_2070

2. 3-Aminopropanoate:2-oxoglutarate aminotransferase, EC 2.6.1.19, 2.6.1.55
   2-Oxoglutarate + beta-Alanine <=> L-Glutamate + 3-Oxopropanoate  (cytosol)
   Genes: cdf:CD630_21580

3. Pantoate:Beta-Alanine Ligase (Amp-Forming), EC 6.3.2.1
   ATP + beta-Alanine + Pantoate => PPi + AMP + 2 H+ + PAN  (cytosol)
   Genes: cdc:CD196_1384

4. Propanoyl-Coa:(Acceptor) 2,3-Oxidoreductase, EC 1.3.99.3
   Acrylyl-CoA + FADH2 => FAD + Propionyl-CoA  (cytosol)
   Genes: psyt:DSAG12_01122

Subsystem: beta-Alanine metabolism